sucrose degradation II (sucrose synthase) in an organism or community that the file does not name
Subsystem of filtered-Reactions.tbl (DriesClose/Validation-PaRMMoSaHN), a genome-scale metabolic model of an organism or community that the file does not name. It holds 9 reactions and 3 genes.

reaction | equation | compartment | EC | gene rule | PMID
rxn00704_c0: alpha-D-Glucose 1-phosphate 1,6-phosphomutase | Glucose-1-phosphate <=> D-glucose-6-phosphate | cytosol | 5.4.2.2, 2.7.5.1 | KMAKEL_07510 | -
rxn00558_c0: D-glucose-6-phosphate aldose-ketose-isomerase | D-glucose-6-phosphate <=> D-fructose-6-phosphate | cytosol | 5.3.1.9 | KMAKEL_10555 | -
rxn02380_c0: beta-D-Glucose 6-phosphate ketol-isomerase | beta-D-Glucose 6-phosphate <=> D-fructose-6-phosphate | cytosol | 5.3.1.9 | KMAKEL_10555 | -
rxn01977_c0: alpha-D-Glucose 6-phosphate ketol-isomerase | D-glucose-6-phosphate <=> beta-D-Glucose 6-phosphate | cytosol | 5.3.1.9 | KMAKEL_10555 | -
rxn12204_c0: alpha-D-glucose 1,6-phosphomutase | Glucose-1-phosphate <=> beta-D-Glucose 6-phosphate | cytosol | 5.4.2.2, 2.7.5.1 | KMAKEL_07510 | -
rxn00778_c0: D-Ribose 1,5-phosphomutase | Ribose 1-phosphate <=> ribose-5-phosphate | cytosol | 5.4.2.7, 2.7.5.6 | KMAKEL_07510 or KMAKEL_08225 | -
rxn02379_c0: alpha-D-Hexose 1-phosphate 1,6-phosphomutase | alpha-D-Hexose 1-phosphate <=> alpha-D-Hexose 6-phosphate | cytosol | 5.4.2.2, 2.7.5.1 | KMAKEL_07510 | -
rxn15115_c0: D-Ribose 1,5-phosphomutase | Ribose 1-phosphate <=> alpha-D-Ribose 5-phosphate | cytosol | 5.4.2.7, 2.7.5.6 | KMAKEL_07510 or KMAKEL_08225 | -
rxn15364_c0: alpha-D-Glucose 6-phosphate ketol-isomerase | 6-O-phosphonato-alpha-D-glucopyranose <=> 6-O-phosphonato-beta-D-fructofuranose | cytosol | 5.3.1.9 | KMAKEL_10555 | -

Genes: KMAKEL_10555, KMAKEL_07510, KMAKEL_08225